Cardiolipin Biosynthesis CL(8:0/19:0/a-21:0/24:0) (SMP0327795)

Organism: Mus musculus
Category: Metabolite Pathway / Metabolic

Description
Cardiolipin (CL) is an important component of the inner mitochondrial membrane where it constitutes about 20% of the total lipid composition. It is essential for the optimal function of numerous enzymes that are involved in mitochondrial energy metabolism (Wikipedia). Cardiolipin biosynthesis occurs mainly in the mitochondria, but there also exists an alternative synthesis route for CDP-diacylglycerol that takes place in the endoplasmic reticulum. This second route may supplement this pathway. All membrane-localized enzymes are coloured dark green in the image. First, dihydroxyacetone phosphate (or glycerone phosphate) from glycolysis is used by the cytosolic enzyme glycerol-3-phosphate dehydrogenase [NAD(+)] to synthesize sn-glycerol 3-phosphate. Second, the mitochondrial outer membrane enzyme glycerol-3-phosphate acyltransferase esterifies an acyl-group to the sn-1 position of sn-glycerol 3-phosphate to form 1-acyl-sn-glycerol 3-phosphate (lysophosphatidic acid or LPA). Third, the enzyme 1-acyl-sn-glycerol-3-phosphate acyltransferase converts LPA into phosphatidic acid (PA or 1,2-diacyl-sn-glycerol 3-phosphate) by esterifying an acyl-group to the sn-2 position of the glycerol backbone. PA is then transferred to the inner mitochondrial membrane to continue cardiolipin synthesis. Fourth, magnesium-dependent phosphatidate cytidylyltransferase catalyzes the conversion of PA into CDP-diacylglycerol. Fifth, CDP-diacylglycerol--glycerol-3-phosphate 3-phosphatidyltransferase synthesizes phosphatidylglycerophosphate (PGP). Sixth, phosphatidylglycerophosphatase and protein-tyrosine phosphatase dephosphorylates PGP to form phosphatidylglycerol (PG). Last, cardiolipin synthase catalyzes the synthesis of cardiolipin by transferring a phosphatidyl group from a second CDP-diacylglycerol to PG. It requires a divalent metal cation cofactor.

References
PMID 3027100, PMID 3755721, PMID 3015943, PMID 1721057, PMID 16682971, PMID 16141072